# Sphingolipid metabolism - Synechocystis sp. PCC 6714
KEGG pathway syj00600
Organism: Synechocystis sp. PCC 6714 (Prokaryotes > Bacteria > Cyanobacteriota > Synechocystis)
The steps and any description are KEGG's general ones. This genome's genes are matched to them by orthology.
Class: Metabolism > Lipid metabolism

Reactions
* Glucosylceramide => N-Acylsphingosine. Glucosylceramide + H2O <=> D-Glucose + N-Acylsphingosine (R01498, EC 3.2.1.45). Catalysed by non-lysosomal glucosylceramidase: D082_22130.
* D-Glucosylsphingosine => Sphingosine. D-Glucosylsphingosine + H2O <=> D-Glucose + Sphingosine (R13178, EC 3.2.1.45). Catalysed by non-lysosomal glucosylceramidase: D082_22130.
